Phosphonate and phosphinate metabolism in an organism or community that the file does not name
Subsystem of P2_D5 (Mvgnu/glyclact), a genome-scale metabolic model of an organism or community that the file does not name. It holds 3 reactions and 1 gene.
The model file names no subsystems; reactions are grouped by the subsystem or pathway that their identifiers have in BiGG, VMH, KEGG or MetaCyc, so a group may be only a fragment of its pathway.

1. 2 aminoethylphosphonate pyruvate transaminase (AEPTA)
   2-Aminoethylphosphonate + Pyruvate <=> L-Alanine + Phosphonoacetaldehyde + H+  (cytosol)

2. Phosphonoaldehyde dehydrogenase   NADH (PALDO2)
   Nicotinamide adenine dinucleotide - reduced + O2 + Phosphonoacetaldehyde <=> H2O + Nicotinamide adenine dinucleotide + Phosphonoacetate  (cytosol)

3. Phosphonoacetate hydrolase (PHNACH)
   H2O + Phosphonoacetate => Acetate + Phosphate  (cytosol)
   Genes: NAIGPMMC_04278